One subsystem of bin13_IDBA_re-assembly_contigs.fa_assembly.RAST.mdl (vicru93/Community-scale-metabolic-modelling-in-AD), a genome-scale metabolic model of an organism or community that the file does not name: 6 reactions and 10 genes.
The model file names no subsystems; reactions are grouped by the subsystem or pathway that their identifiers have in BiGG, VMH, KEGG or MetaCyc, so a group may be only a fragment of its pathway.

1. oxaloacetate carboxy-lyase (pyruvate-forming), EC 1.1.1.38, 4.1.1.3, 4.1.1.112, 1.1.1.40
   Oxaloacetate + H+ → CO2 + Pyruvate  (cytosol)
   Genes: bin13_IDBA_re-assembly_contigs.fa_assembly.RAST.CDS.1405_mRNA and bin13_IDBA_re-assembly_contigs.fa_assembly.RAST.CDS.1405

2. (R)-Lactate:NAD+ oxidoreductase, EC 1.1.1.28
   NAD + D-Lactate ⇌ NADH + Pyruvate + H+  (cytosol)
   Genes: bin13_IDBA_re-assembly_contigs.fa_assembly.RAST.CDS.1062_mRNA and bin13_IDBA_re-assembly_contigs.fa_assembly.RAST.CDS.1062

3. ATP:pyruvate,phosphate phosphotransferase, EC 2.7.9.1
   ATP + Phosphate + Pyruvate → PPi + AMP + Phosphoenolpyruvate + 2 H+  (cytosol)
   Genes: bin13_IDBA_re-assembly_contigs.fa_assembly.RAST.CDS.1425_mRNA and bin13_IDBA_re-assembly_contigs.fa_assembly.RAST.CDS.1425

4. Acetyl-CoA:formate C-acetyltransferase, EC 2.3.1.54
   CoA + Pyruvate → Acetyl-CoA + Formate  (cytosol)
   Genes: bin13_IDBA_re-assembly_contigs.fa_assembly.RAST.CDS.987_mRNA and bin13_IDBA_re-assembly_contigs.fa_assembly.RAST.CDS.987

5. Acetyl phosphate phosphohydrolase, EC 3.6.1.7
   H2O + Acetylphosphate → Phosphate + Acetate + H+  (cytosol)
   Genes: bin13_IDBA_re-assembly_contigs.fa_assembly.RAST.CDS.2436 and bin13_IDBA_re-assembly_contigs.fa_assembly.RAST.CDS.2436_mRNA

6. (S)-malate:NAD+ oxidoreductase (decarboxylating), EC 1.1.1.38, 1.1.1.39
   NAD + L-Malate → NADH + CO2 + Pyruvate  (cytosol)

Subsystem: Pyruvate metabolism